Agrobacterium tumefaciens str. C58 (ModelSEED/ProjectNotebooks): Pentose phosphate pathway
Organism: Agrobacterium fabrum str. C58
19 reactions and 31 genes.
The model file names no subsystems; reactions are grouped by the subsystem or pathway that their identifiers have in BiGG, VMH, KEGG or MetaCyc, so a group may be only a fragment of its pathway.

- ATP + D-Ribose <=> ADP + ribose-5-phosphate in the cytosol. ATP:D-ribose 5-phosphotransferase (EC 2.7.1.15), encoded by peg_4412 or peg_2433 or peg_817 or peg_2853 or peg_4609.
- ATP + ribose-5-phosphate <=> PRPP + AMP in the cytosol. ATP:D-ribose-5-phosphate pyrophosphotransferase (EC 2.7.6.1), encoded by peg_74.
- ribose-5-phosphate <=> D-Ribulose5-phosphate in the cytosol. D-Ribose-5-phosphate ketol-isomerase (EC 5.3.1.6), encoded by peg_2662.
- D-Ribulose5-phosphate <=> D-Xylulose5-phosphate in the cytosol. D-Ribulose-5-phosphate 3-epimerase (EC 5.1.3.1), encoded by peg_198.
- Glyceraldehyde3-phosphate + Sedoheptulose7-phosphate <=> D-Xylulose5-phosphate + ribose-5-phosphate in the cytosol. Sedoheptulose-7-phosphate:D-glyceraldehyde-3-phosphate (EC 2.2.1.1), encoded by peg_2880 or peg_260 or peg_261.
- Ribose 1-phosphate <=> ribose-5-phosphate in the cytosol. D-Ribose 1,5-phosphomutase (EC 5.4.2.2, 5.4.2.7), encoded by peg_904.
- deoxyribose-1-phosphate <=> deoxyribose-5-phosphate in the cytosol. 2-Deoxy-D-ribose 1-phosphate 1,5-phosphomutase (EC 5.4.2.7), encoded by peg_904.
- deoxyribose-5-phosphate <=> Glyceraldehyde3-phosphate + Acetaldehyde in the cytosol. 2-Deoxy-D-ribose-5-phosphate acetaldehyde-lyase (EC 4.1.2.4), encoded by peg_4610 or peg_899.
- 2-Keto-3-deoxy-6-phosphogluconate <=> Glyceraldehyde3-phosphate + Pyruvate in the cytosol. 2-dehydro-3-deoxy-D-gluconate-6-phosphate (EC 4.1.2.-, 4.1.2.14), encoded by peg_4245.
- Glyceraldehyde3-phosphate + Sedoheptulose7-phosphate <=> D-Erythrose4-phosphate + D-fructose-6-phosphate in the cytosol. Sedoheptulose-7-phosphate:D-glyceraldehyde-3-phosphate (EC 2.2.1.2), encoded by peg_4156.
- deoxyribose-5-phosphate + ADP <=> Thyminose + ATP in the cytosol. Deoxyribokinase (EC 2.7.1.15), encoded by peg_4412 or peg_2433 or peg_817 or peg_2853 or peg_4609.
- beta-D-Glucose 6-phosphate + NADP <=> NADPH + H+ + 6-phospho-D-glucono-1-5-lactone in the cytosol. beta-D-Glucose-6-phosphate:NADP+ 1-oxoreductase (EC 1.1.1.49), encoded by peg_4597 or peg_1513.
- H2O + 6-phospho-D-glucono-1-5-lactone <=> H+ + 6-Phospho-D-gluconate in the cytosol. 6-Phospho-D-glucono-1,5-lactone lactonohydrolase (EC 3.1.1.31), encoded by peg_1512.
- 6-Phospho-D-gluconate => H2O + 2-Keto-3-deoxy-6-phosphogluconate in the cytosol. 6-Phospho-D-gluconate hydro-lyase (EC 4.2.1.12), encoded by peg_1511.
- 2-keto-3-deoxygluconate + ATP <=> ADP + 2-Keto-3-deoxy-6-phosphogluconate in the cytosol. ATP:2-dehydro-3-deoxy-D-gluconate 6-phosphotransferase (EC 2.7.1.178, 2.7.1.45), encoded by peg_2228.
- GLCN + ATP <=> ADP + 6-Phospho-D-gluconate in the cytosol. ATP:D-Gluconate 6-phosphotransferase (EC 2.7.1.12), encoded by peg_960 or peg_3318.
- 6-Phospho-D-gluconate + NADP => CO2 + NADPH + D-Ribulose5-phosphate in the cytosol. 6-Phospho-D-gluconate:NADP+ 2-oxidoreductase (decarboxylating) (EC 1.1.1.351, 1.1.1.44), encoded by peg_4596 or peg_1999.
- H2O + Gluconolactone <=> GLCN + H+ in the cytosol. D-Glucono-1,5-lactone lactonohydrolase (EC 3.1.1.17), encoded by peg_3446 or peg_3316 or peg_3724.
- GLCN => H2O + 2-keto-3-deoxygluconate in the cytosol. D-gluconate hydro-lyase (EC 4.2.1.140, 4.2.1.39), encoded by peg_3730 or peg_1813 or peg_721.

Genes: peg_4610, peg_899, peg_74, peg_4412, peg_2433, peg_817, peg_2853, peg_4609, peg_2662, peg_904, peg_1512, peg_1511, peg_2880, peg_260, peg_261, peg_4245, peg_960, peg_3318, peg_4597, peg_1513, peg_3730, peg_1813, peg_721, peg_2228, peg_4596, peg_1999, peg_198, peg_3446, peg_3316, peg_3724, peg_4156